AGORA2 Barnesiella intestinihominis YIT 11860: Glycolysis/gluconeogenesis
Organism: Barnesiella intestinihominis YIT 11860
22 reactions and 27 genes.

1. Aldehyde Dehydrogenase (Acetaldehyde, NAD), EC 1.2.1.3, 1.2.1.5
   Acetaldehyde + H2O + NAD+ => Acetate + 2 H+ + NADH  (cytosol)
   Genes: g.27473.CDS.1075
   Rhea 25297; KEGG R00710; MetaNetX MNXR95749

2. Enolase, EC 4.2.1.11
   D-Glycerate 2-phosphate <=> H2O + Phosphoenolpyruvate  (cytosol)
   Genes: 742726.3.2554_3.peg
   Rhea 10167; KEGG R00658; MetaNetX MNXR97932

3. Pyruvate Kinase, EC 2.7.1.40
   ADP + H+ + Phosphoenolpyruvate => ATP + Pyruvate  (cytosol)
   Genes: 742726.3.2819_36.peg
   Rhea 18160; KEGG R00200; MetaNetX MNXR103371

4. Pyruvate,phosphate dikinase., EC 2.7.9.1
   ATP + phosphate + Pyruvate => AMP + H+ + Phosphoenolpyruvate + Diphosphate  (cytosol)
   Genes: g.27473.CDS.1352
   MetaNetX MNXR4389

5. aldose 1-epimerase (glucose), reversible, EC 5.1.3.3
   beta D-glucose <=> D-glucose  (cytosol)
   Genes: g.27473.CDS.1534 or g.27473.CDS.2087
   MetaNetX MNXR93728

6. Hexokinase (D-Glucose:ATP), EC 2.7.1.1, 2.7.1.2
   ATP + D-glucose => ADP + D-Glucose 6-phosphate + H+  (cytosol)
   Genes: 742726.3.peg.1163 or 742726.3.peg.465
   Rhea 17828; KEGG R00299; MetaNetX MNXR100612

7. alpha-D-Glucose 6-phosphate ketol-isomerase, EC 5.3.1.9
   D-Glucose 6-phosphate <=> beta-D-glucose 6-phosphate  (cytosol)
   Genes: g.27473.CDS.576 or g.27473.CDS.933
   MetaNetX MNXR69084

8. beta-D-Glucose 6-phosphate ketol-isomerase, EC 5.3.1.9
   beta-D-glucose 6-phosphate <=> D-Fructose 6-phosphate  (cytosol)
   Genes: g.27473.CDS.576 or g.27473.CDS.933
   MetaNetX MNXR82946

9. Phosphofructokinase, EC 2.7.1.11
   ATP + D-Fructose 6-phosphate => ADP + D-Fructose 1,6-bisphosphate + H+  (cytosol)
   Genes: 742726.3.820_22.peg
   MetaNetX MNXR102507

10. Fructose-Bisphosphate Aldolase, EC 4.1.2.13
   D-Fructose 1,6-bisphosphate <=> Dihydroxyacetone phosphate + Glyceraldehyde 3-phosphate  (cytosol)
   Genes: 742726.3.2445_5.peg or 742726.3.939_5.peg
   Rhea 14732; KEGG R01068; MetaNetX MNXR99459

11. Triose-Phosphate Isomerase, EC 5.3.1.1
   Dihydroxyacetone phosphate <=> Glyceraldehyde 3-phosphate  (cytosol)
   Genes: 742726.3.69_45.peg
   KEGG R01015; MetaNetX MNXR104918

12. Glyceraldehyde-3-Phosphate Dehydrogenase, EC 1.2.1.12, 1.2.1.59
   Glyceraldehyde 3-phosphate + NAD+ + phosphate <=> 3-Phospho-D-glyceroyl phosphate + H+ + NADH  (cytosol)
   Genes: 742726.3.2957_11.peg
   Rhea 10303; KEGG R01061; MetaNetX MNXR100040

13. Phosphoglycerate Kinase, EC 2.7.2.3
   3-Phospho-D-glycerate + ATP <=> 3-Phospho-D-glyceroyl phosphate + ADP  (cytosol)
   Genes: 742726.3.1519_30.peg
   Rhea 14804; KEGG R01512; MetaNetX MNXR102538

14. Pyrophosphate--fructose 6-phosphate 1-phosphotransferase, beta subunit (EC 2.7.1.90)
   D-Fructose 6-phosphate + Diphosphate => D-Fructose 1,6-bisphosphate + H+ + phosphate  (cytosol)
   Genes: 742726.3.740_26.peg
   MetaNetX MNXR83628

15. Glucose-6-Phosphate Isomerase, EC 5.3.1.9
   D-Glucose 6-phosphate <=> D-Fructose 6-phosphate  (cytosol)
   Genes: 742726.3.1162_28.peg or 742726.3.1165_27.peg or 742726.3.693_27.peg
   MetaNetX MNXR102535

16. phosphoglucomutase, EC 5.4.2.2
   beta D-Glucose 1-phosphate <=> beta-D-glucose 6-phosphate  (cytosol)
   Genes: g.27473.CDS.196
   MetaNetX MNXR6562

17. Phosphoglucomutase, EC 5.4.2.2, 5.4.2.5, 5.4.2.8
   D-Glucose 1-phosphate <=> D-Glucose 6-phosphate  (cytosol)
   Genes: g.27473.CDS.839
   KEGG R08639; MetaNetX MNXR102548

18. ATPD-glucose 6-phosphotransferase, EC 2.7.1.1
   ATP + beta D-glucose => ADP + beta-D-glucose 6-phosphate + H+  (cytosol)
   Genes: g.27473.CDS.781 or g.27473.CDS.1665
   MetaNetX MNXR5673

19. pyruvate dehydrogenase (dihydrolipoamide dehydrogenase), EC 1.8.1.4
   dihydrolipoamide + NAD+ => H+ + lipoamide + NADH  (cytosol)
   Genes: g.27473.CDS.1688
   MetaNetX MNXR55548

20. Phosphofructokinase, EC 2.7.1.11
   ATP + D-Tagatose 6-phosphate => ADP + H+ + D-Tagatose 1,6-biphosphate  (cytosol)
   Genes: g.27473.CDS.300
   MetaNetX MNXR4173

21. Phosphoglycerate Mutase, EC 5.4.2.1, 5.4.2.11, 5.4.2.12
   D-Glycerate 2-phosphate <=> 3-Phospho-D-glycerate  (cytosol)
   Genes: 742726.3.1592_33.peg
   Rhea 15904; KEGG R01518; MetaNetX MNXR102547

22. D-Glyceraldehyde:NAD+ Oxidoreductase Ec:1.2.1.3
   D-Glyceraldehyde + H2O + NAD+ <=> D-glycerate + 2 H+ + NADH  (cytosol)
   Genes: g.27473.CDS.1075
   MetaNetX MNXR2740